Glyoxylate and dicarboxylate metabolism in an organism or community that the file does not name
Subsystem of SRR9206179.asm1 (Gibbons-Lab/2021_microbiome_course_data), a genome-scale metabolic model of an organism or community that the file does not name. It holds 3 reactions and 5 genes.
The model file names no subsystems; reactions are grouped by the subsystem or pathway that their identifiers have in BiGG, VMH, KEGG or MetaCyc, so a group may be only a fragment of its pathway.

- 4 Hydroxy 2 oxoglutarate <=> Glyoxylate + Pyruvate in the cytosol. 2-dehydro-3-deoxy-phosphogluconate aldolase (EC 4.1.3.16, 4.1.3.42), encoded by k141_95_30.
- Glyoxylate + H2O + NAD+ => 2 H+ + NADH + Oxalate in the cytosol. Glyoxylate oxidase, encoded by k141_38_79.
- (R)-3-Hydroxybutyryl-CoA <=> Crotonoyl-CoA + H2O in the cytosol. (3R)-3-Hydroxybutanoyl-CoA hydro-lyase (EC 4.2.1.55), encoded by k141_102_22 or k141_6_242 or k141_75_202.

Genes: k141_95_30, k141_38_79, k141_102_22, k141_6_242, k141_75_202